One subsystem of SRR9274619.asm1 (Gibbons-Lab/2021_microbiome_course_data), a genome-scale metabolic model of an organism or community that the file does not name: 18 reactions and 14 genes.
The model file names no subsystems; reactions are grouped by the subsystem or pathway that their identifiers have in BiGG, VMH, KEGG or MetaCyc, so a group may be only a fragment of its pathway.

1. Alkaline phosphatase (Dihydroneopterin)
   2-Amino-4-hydroxy-6-(erythro-1,2,3-trihydroxypropyl)dihydropteridine triphosphate + 3 H2O -> Dihydroneopterin + 2 H+ + 3 Phosphate  (cytosol)
   Genes: k141_22_26

2. 4-(cytidine 5'-diphospho)-2-C-methyl-D-erythritol kinase
   4-(cytidine 5'-diphospho)-2-C-methyl-D-erythritol + ATP -> 2-phospho-4-(cytidine 5'-diphospho)-2-C-methyl-D-erythritol + ADP + H+  (cytosol)
   Genes: k141_14_158

3. Dephospho-CoA kinase
   ATP + Dephospho-CoA -> ADP + CoA + H+  (cytosol)
   Genes: k141_6_264

4. GTP cyclohydrolase II
   GTP + 3 H2O -> 2 5 Diamino 6 hydroxy 4 5 phosphoribosylamino pyrimidine + Formate + 2 H+ + Diphosphate  (cytosol)

5. ATP:GTP 3'-diphosphotransferase, EC 2.7.6.5
   ATP + GTP -> AMP + Guanosine 3'-diphosphate 5'-triphosphate + H+  (cytosol)
   Genes: k141_20_32 or k141_20_61

6. Hydroxymethylpyrimidine kinase (ATP)
   4-Amino-5-hydroxymethyl-2-methylpyrimidine + ATP -> 4-Amino-2-methyl-5-phosphomethylpyrimidine + ADP + H+  (cytosol)
   Genes: k141_20_200

7. Lipoate-ATP adenylate transferase
   ATP + H+ + Lipoate -> Lipoyl-AMP + Diphosphate  (cytosol)
   Genes: k141_4_7

8. NAD kinase
   ATP + NAD+ -> ADP + NADP+ + H+  (cytosol)
   Genes: k141_28_12

9. Phosphopantothenate-cysteine ligase
   D-4'-Phosphopantothenate + CTP + L-Cysteine -> N-((R)-4-Phosphopantothenoyl)-L-cysteine + CMP + Diphosphate + H+  (cytosol)
   Genes: k141_26_195

10. Riboflavin kinase
   ATP + Riboflavin C17H20N4O6 -> ADP + FMN C17H19N4O9P + H+  (cytosol)
   Genes: k141_19_30

11. FMN adenylyltransferase
   ATP + FMN C17H19N4O9P + H+ -> FAD + Diphosphate  (cytosol)
   Genes: k141_19_30

12. Riboflavin synthase
   4-(1-D-Ribitylamino)-5-aminouracil + 3,4-dihydroxy-2-butanone 4-phosphate -> 6,7-Dimethyl-8-(1-D-ribityl)lumazine + 2 H2O + Phosphate  (cytosol)

13. Staphyloferrin A Mediated Iron Acquisition
   Fe2+ + Staphyloferrin A <-> Iron bound extracellular staphyloferrin A  (extracellular space)
   Genes: k141_20_69

14. Staphyloferrin B Mediated Iron Acquisition
   Fe2+ + Staphyloferrin B <-> Iron bound extracellular staphyloferrin B  (extracellular space)
   Genes: k141_20_69

15. Hydrogen peroxide reductase (thioredoxin), EC 1.11.1.15, 1.11.1.16
   Hydrogen peroxide + Reduced thioredoxin -> 2 H2O + Oxidized thioredoxin  (cytosol)
   Genes: k141_8_6

16. Glycine-cleavage complex
   GcvH N6-(lipoyl)lysine + Glycine + H+ -> CO2 + S-Aminomethyldihydrolipoylprotein (gcvH)  (cytosol)
   Genes: k141_8_1

17. Glycine cleavage complex
   S-Aminomethyldihydrolipoylprotein (gcvH) + 5,6,7,8-Tetrahydrofolate -> Dihydrolipolprotein (gcvH) + 5,10-Methylenetetrahydrofolate + Ammonium  (cytosol)
   Genes: k141_8_1

18. Glycine-cleavage complex
   Dihydrolipolprotein (gcvH) + NAD+ <-> GcvH N6-(lipoyl)lysine + H+ + NADH  (cytosol)
   Genes: k141_28_41 and k141_8_1

Subsystem: Cofactor and Prosthetic Group Metabolism